Cardiolipin Biosynthesis CL(i-13:0/i-17:0/a-15:0/a-25:0) (SMP0058548, PW059473)

Organism: Homo sapiens
Category: Disease

Summary
Cardiolipin (CL) is an important component of the inner mitochondrial membrane where it constitutes about 20% of the total lipid composition. It is essential for the optimal function of numerous enzymes that are involved in mitochondrial energy metabolism. (Wikipedia) Cardiolipin biosynthesis occurs mainly in the mitochondria, but there also exists an alternative synthesis route for CDP-diacylglycerol that takes place in the endoplasmic reticulum. This second route may supplement this pathway. All membrane-localized enzymes are coloured dark green in the image. First, dihydroxyacetone phosphate (or glycerone phosphate) from glycolysis is used by the cytosolic enzyme glycerol-3-phosphate dehydrogenase [NAD(+)] to synthesize sn-glycerol 3-phosphate. Second, the mitochondrial outer membrane enzyme glycerol-3-phosphate acyltransferase esterifies an acyl-group to the sn-1 position of sn-glycerol 3-phosphate to form 1-acyl-sn-glycerol 3-phosphate (lysophosphatidic acid or LPA). Third, the enzyme 1-acyl-sn-glycerol-3-phosphate acyltransferase converts LPA into phosphatidic acid (PA or 1,2-diacyl-sn-glycerol 3-phosphate) by esterifying an acyl-group to the sn-2 position of the glycerol backbone. PA is then transferred to the inner mitochondrial membrane to continue cardiolipin synthesis. Fourth, magnesium-dependent phosphatidate cytidylyltransferase catalyzes the conversion of PA into CDP-diacylglycerol. Fifth, CDP-diacylglycerol--glycerol-3-phosphate 3-phosphatidyltransferase synthesizes phosphatidylglycerophosphate (PGP). Sixth, phosphatidylglycerophosphatase and protein-tyrosine phosphatase dephosphorylates PGP to form phosphatidylglycerol (PG). Last, cardiolipin synthase catalyzes the synthesis of cardiolipin by transferring a phosphatidyl group from a second CDP-diacylglycerol to PG. It requires a divalent metal cation cofactor. Newly synthesized cardiolipins undergo remodeling, a process carried out by the enzyme tafazzin. A mutated tafazzin gene disrupts this post-synthetic remodeling and causes Barth syndrome (BTHS), an X-linked human disease (PMID: 16973164). BTHS patients seem to lack acyl specificity and consequently, many potential cardiolipin species can exist (PMID: 16226238).

Steps
1. NADH + Dihydroxyacetone phosphate + Hydrogen Ion => NAD + Glycerol 3-phosphate; catalysed by Glycerol-3-phosphate dehydrogenase [NAD(+)], cytoplasmic (GPD1)
2. Isotridecanoyl-CoA + Glycerol 3-phosphate => Coenzyme A + LPA(i-13:0/0:0); catalysed by Glycerol-3-phosphate acyltransferase 1, mitochondrial (GPAM)
3. LPA(i-13:0/0:0) + Isoheptadecanoyl-CoA => Coenzyme A + PA(i-13:0/i-17:0); catalysed by 1-acyl-sn-glycerol-3-phosphate acyltransferase epsilon (AGPAT5)
4. Cytidine triphosphate + PA(i-13:0/i-17:0) => CDP-DG(i-13:0/i-17:0) + Pyrophosphate; catalysed by Phosphatidate cytidylyltransferase 2 (CDS2); EC 2.7.7.41
5. CDP-DG(i-13:0/i-17:0) + Glycerol 3-phosphate => Cytidine monophosphate + PGP(i-13:0/i-17:0); catalysed by CDP-diacylglycerol--glycerol-3-phosphate 3-phosphatidyltransferase, mitochondrial (PGS1); EC 2.7.8.5
6. Water + PGP(i-13:0/i-17:0) => PG(i-13:0/i-17:0) + Phosphate; catalysed by Phosphatidylglycerophosphatase and protein-tyrosine phosphatase 1 (PTPMT1)
7. CDP-DG(a-15:0/a-25:0) + PG(i-13:0/i-17:0) => Cytidine monophosphate + CL(i-13:0/i-17:0/a-15:0/a-25:0); catalysed by Cardiolipin synthase (CRLS1)

Linked pathways
Glycolysis via Dihydroxyacetone phosphate

Proteins
Phosphatidate cytidylyltransferase 2 (CDS2, O95674); Cardiolipin synthase (CRLS1, Q9UJA2); CDP-diacylglycerol--glycerol-3-phosphate 3-phosphatidyltransferase, mitochondrial (PGS1, Q32NB8); Glycerol-3-phosphate acyltransferase 1, mitochondrial (GPAM, Q9HCL2); Glycerol-3-phosphate dehydrogenase [NAD(+)], cytoplasmic (GPD1, P21695); Phosphatidylglycerophosphatase and protein-tyrosine phosphatase 1 (PTPMT1, Q8WUK0); 1-acyl-sn-glycerol-3-phosphate acyltransferase epsilon (AGPAT5, Q9NUQ2)

Metabolites
CDP-DG(a-15:0/a-25:0); CDP-DG(i-13:0/i-17:0); CL(i-13:0/i-17:0/a-15:0/a-25:0); Coenzyme A; Cytidine monophosphate; Cytidine triphosphate; Dihydroxyacetone phosphate; Glycerol 3-phosphate; Hydrogen Ion; Isoheptadecanoyl-CoA; Isotridecanoyl-CoA; LPA(i-13:0/0:0); NAD; NADH; PA(i-13:0/i-17:0); PG(i-13:0/i-17:0); PGP(i-13:0/i-17:0); Phosphate; Pyrophosphate; Water

References
PMID 16678169, PMID 21173190, PMID 22409430, PMID 18238778, PMID 16460752, PMID 24549054, PMID 7772607, PMID 14702039, PMID 17974005